Thiamine metabolism in an organism or community that the file does not name
Subsystem of SRR9222355.asm1 (Gibbons-Lab/2021_microbiome_course_data), a genome-scale metabolic model of an organism or community that the file does not name. It holds 3 reactions and 1 gene.
The model file names no subsystems; reactions are grouped by the subsystem or pathway that their identifiers have in BiGG, VMH, KEGG or MetaCyc, so a group may be only a fragment of its pathway.

- H2O + Thiamin monophosphate → Phosphate + Thiamin in the cytosol. Thiamin phosphatase (EC 3.1.3.2), no gene assigned.
- ATP + Thiamin → AMP + H+ + Thiamine diphosphate in the cytosol. Thiamine diphosphokinase (EC 2.7.6.2), encoded by k79_40_7.
- H2O + Thiamin → 4-Amino-5-hydroxymethyl-2-methylpyrimidine + 4-Methyl-5-(2-hydroxyethyl)-thiazole + H+ in the cytosol. Thiaminase (EC 3.5.99.2), no gene assigned.